A KEGG organism pathway
Organism: Methanothermobacter thermautotrophicus (Prokaryotes > Archaea > Methanobacteriota > Methanothermobacter)
Genes are placed on KEGG's reference pathway by orthology. The organism may not use every step.

[Reactions]
  3-Oxohexanoyl-CoA <=> Butanoyl-CoA + Acetyl-CoA. Acetyl-CoA + Butanoyl-CoA <=> CoA + 3-Oxohexanoyl-CoA (R01177, EC 2.3.1.9). Catalysed by acetyl-CoA C-acetyltransferase: MTH_793.
  Acetoacetyl-CoA <=> Acetyl-CoA. 2 Acetyl-CoA <=> CoA + Acetoacetyl-CoA (R00238, EC 2.3.1.9). Catalysed by acetyl-CoA C-acetyltransferase: MTH_793.

Name of this pathway: Fatty acid metabolism - Methanothermobacter thermautotrophicus
KEGG pathway mth01212
Class: Pathway map
